158787.0 (lanl/friendlyNets): Methane metabolism
Organism: Bifidobacterium scardovii
3 reactions and 2 genes.
The model file names no subsystems; reactions are grouped by the subsystem or pathway that their identifiers have in BiGG, VMH, KEGG or MetaCyc, so a group may be only a fragment of its pathway.

1. D-Fructose-1,6-bisphosphate 1-phosphohydrolase, EC 3.1.3.11
   D-fructose-1,6-bisphosphate + H2O -> D-fructose-6-phosphate + Phosphate  (cytosol)
   Genes: KFI90138.1

2. D-fructose-1,6-bisphosphate D-glyceraldehyde-3-phosphate-lyase (glycerone-phosphate-forming), EC 4.1.2.13
   D-fructose-1,6-bisphosphate <-> Glycerone-phosphate + Glyceraldehyde3-phosphate  (cytosol)
   Genes: KFI93653.1

3. S-(hydroxymethyl)glutathione synthase, EC 4.4.1.22
   Formaldehyde + GSH <-> S-(Hydroxymethyl)glutathione  (cytosol)

Genes: KFI90138.1, KFI93653.1